NL_bin_34_pep (JianfengLiu1/Biohydrogen_GEMs_iMeta): Transport of unknown mechanism
Organism: an organism or community that the file does not name
4 reactions.
The model file names no subsystems; reactions are grouped by the subsystem or pathway that their identifiers have in BiGG, VMH, KEGG or MetaCyc, so a group may be only a fragment of its pathway.

Boundary reactions, extracellular space, leaves the system: Hydroxylamine.
Boundary reactions, cytosol, leaves the system: Isobutyric acid.
Boundary reactions, extracellular space, both ways: (R)-Pantothenate; Thiamin.